Gut microbiome atlas model msp_0361: Arginine and proline metabolism
Organism: Firmicutes bacterium CAG:170 (metagenomic species pangenome msp_0361)
25 reactions.
The model file names no subsystems; reactions are grouped by the subsystem or pathway that their identifiers have in BiGG, VMH, KEGG or MetaCyc, so a group may be only a fragment of its pathway.

- H2O + L-Arginine → NH3 + Citrulline in the cytosol. L-Arginine iminohydrolase (EC 3.5.3.6), no gene assigned.
- 3 NADPH + 4 O2 + 2 L-Arginine + 3 H+ ⇌ 4 H2O + 3 NADP + 2 Citrulline + 2 NO in the cytosol. L-Arginine,NADPH:oxygen oxidoreductase (nitric-oxide-forming) (EC 1.14.13.39), no gene assigned.
- L-Arginine + H+ → CO2 + Agmatine in the cytosol. L-Arginine carboxy-lyase (EC 4.1.1.19), no gene assigned.
- H2O + N-Acetylornithine → Acetate + Ornithine in the cytosol. N2-Acetyl-L-ornithine amidohydrolase (EC 3.5.1.14, 3.5.1.16), no gene assigned.
- Ornithine + H+ → CO2 + Putrescine in the cytosol. L-Ornithine carboxy-lyase (EC 4.1.1.17), no gene assigned.
- Acetyl-CoA + Putrescine → CoA + H+ + N-Acetylputrescine in the cytosol. Acetyl-CoA:alkane-alpha,omega-diamine N-acetyltransferase (EC 2.3.1.57), no gene assigned.
- Ornithine + Carbamoylphosphate → Phosphate + 2 H+ + Citrulline in the cytosol. Carbamoyl-phosphate:L-ornithine carbamoyltransferase (EC 2.1.3.3), no gene assigned.
- NAD + L-Proline ⇌ NADH + H+ + 1-Pyrroline-5-carboxylate in the cytosol. L-Proline:NAD+ 5-oxidoreductase (EC 1.5.1.2), no gene assigned.
- NADP + L-Proline ⇌ NADPH + H+ + 1-Pyrroline-5-carboxylate in the cytosol. L-Proline:NADP+ 5-oxidoreductase (EC 1.5.1.2), no gene assigned.
- H2O + NADP + 4-Aminobutanal → NADPH + 2 H+ + GABA in the cytosol. 4-Aminobutyraldehyde:NAD+ oxidoreductase (EC 1.2.1.3), no gene assigned.
- 2-Oxoglutarate + N-Acetylornithine ⇌ L-Glutamate + 2-Acetamido-5-oxopentanoate in the cytosol. N2-Acetyl-L-ornithine:2-oxoglutarate aminotransferase (EC 2.6.1.11), no gene assigned.
- ATP + L-Glutamate + H+ ⇌ ADP + L-Glutamyl 5-phosphate in the cytosol. ATP:L-glutamate 5-phosphotransferase (EC 2.7.2.11), no gene assigned.
- NADP + Phosphate + L-Glutamate5-semialdehyde ⇌ NADPH + L-Glutamyl 5-phosphate in the cytosol. L-Glutamate-5-semialdehyde:NADP+ 5-oxidoreductase (phosphorylationg) (EC 1.2.1.41), no gene assigned.
- Acetyl-CoA + L-Glutamate → CoA + H+ + N-Acetyl-L-glutamate in the cytosol. Acetyl-CoA:L-glutamate N-acetyltransferase (EC 2.3.1.1), no gene assigned.
- ATP + H+ + N-Acetyl-L-glutamate ⇌ ADP + n-acetylglutamyl-phosphate in the cytosol. ATP:N-acetyl-L-glutamate 5-phosphotransferase (EC 2.7.2.8), no gene assigned.
- NADP + Phosphate + 2-Acetamido-5-oxopentanoate ⇌ NADPH + n-acetylglutamyl-phosphate in the cytosol. N-Acetyl-L-glutamate-5-semialdehyde:NADP+ 5-oxidoreductase (EC 1.2.1.38), no gene assigned.
- H2O + NAD + 4-Aminobutanal → NADH + 2 H+ + GABA in the cytosol. 4-aminobutanal:NAD+ 1-oxidoreductase (EC 1.2.1.19, 1.2.1.3), no gene assigned.
- H2O + 4-Guanidinobutanamide → NH3 + 4-Guanidinobutanoate in the cytosol. 4-Guanidinobutanamide amidohydrolase (EC 3.5.1.4), no gene assigned.
- 2 H2O + ATP + N-Methylhydantoin → ADP + Phosphate + 2 H+ + N-Carbamoylsarcosine in the cytosol. N-Methylimidazolidine-2,4-dione amidohydrolase (ATP-hydrolysing) (EC 3.5.2.14), no gene assigned.
- NAD + trans-4-Hydroxy-L-proline ⇌ NADH + H+ + 3-Hydroxy-L-1-pyrroline-5-carboxylate in the cytosol. trans-4-Hydroxy-L-proline:NAD+ 5-oxidoreductase (EC 1.5.1.2, 1.5.1.12), no gene assigned.
- NADP + trans-4-Hydroxy-L-proline ⇌ NADPH + H+ + 3-Hydroxy-L-1-pyrroline-5-carboxylate in the cytosol. trans-4-Hydroxy-L-proline:NADP+ 5-oxidoreductase (EC 1.5.1.2, 1.5.1.12), no gene assigned.
- H2O + NAD + N4-Acetylaminobutanal → NADH + 2 H+ + 4-Acetamidobutanoate in the cytosol. N4-Acetylaminobutanal:NAD+ oxidoreductase (EC 1.2.1.3), no gene assigned.
- D-Aspartate + 4-Hydroxy-2-oxoglutarate ⇌ Oxaloacetate + 4-Hydroxy-L-glutamate in the cytosol. D-Aspartate:2-oxoglutarate aminotransferase (EC 2.6.1.21), no gene assigned.
- Carbamoylphosphate + N-Acetylornithine → Phosphate + 2 H+ + N-Acetyl-L-citrulline in the cytosol. carbamoyl-phosphate:N2-acetyl-L-ornithine carbamoyltransferase (EC 2.1.3.9), no gene assigned.
- Pyruvate + L-Arginine ⇌ L-Alanine + 2-Oxo-5-guanidinopentanoate in the cytosol. L-arginine:pyruvate aminotransferase (EC 2.6.1.84), no gene assigned.